Path2Models BMID000000141505: Fluorobenzoate degradation
Organism: Citrobacter koseri (strain ATCC BAA-895 / CDC 4225-83 / SGSC4696)
2 reactions and 2 genes.
The model assigns no subsystems; reactions are grouped by the KEGG pathway of their KEGG reaction, so a group may be only a fragment of its pathway. Arrows are two-way because the pipeline did not curate directions.

1. 4-fluoromuconolactone lactonohydrolase, EC 3.1.1.45
   H2O + 4-Fluoromuconolactone <-> 2 H(+) + maleylacetate + fluoride  (intracellular)
   Genes: CKO_RS00780 or yghX

2. 5-fluoromuconolactone lactonohydrolase, EC 3.1.1.45
   H2O + 5-Fluoromuconolactone <-> 2 H(+) + maleylacetate + fluoride  (intracellular)
   Genes: CKO_RS00780 or yghX